One subsystem of 38347.3 (emmamglass/PATHGENN), a genome-scale metabolic model of Leptospira interrogans serovar Hardjo-prajitno: 3 reactions and 2 genes.
The model file names no subsystems; reactions are grouped by the subsystem or pathway that their identifiers have in BiGG, VMH, KEGG or MetaCyc, so a group may be only a fragment of its pathway.
The model names genes by KEGG entries, such as lic:LIC_12072. These are probably homologs, not this organism's own genes.

- Apoprotein + Octanoyl-ACP <=> Protein N6-(octanoyl)lysine + H+ + ACP in the cytosol. octanoyl-[acp]:protein N6-octanoyltransferase (EC 2.3.1.181), encoded by lic:LIC_12072.
- (R)-Lipoic acid + ATP => PPi + Lipoyl-AMP in the cytosol. ATP:lipoate adenylyltransferase (EC 2.7.7.63), encoded by lic:LIC_12334.
- Lipoyl-AMP + Apoprotein <=> AMP + 2 H+ + Protein N6-(lipoyl)lysine in the cytosol. rxn07585 (EC 2.7.7.63), encoded by lic:LIC_12334.

Subsystem: Lipoic acid metabolism